Reactions with no subsystem in Chlamydia trachomatis serovar G (strain G/9768) (part 3 of 3)
Subsystem of Path2Models BMID000000142818, a genome-scale metabolic model of Chlamydia trachomatis serovar G (strain G/9768). It holds 364 reactions and 153 genes.

- beta-D-glucose 1-phosphate(2-) <-> alpha-D-glucose 1-phosphate(2-) in the intracellular. MNXR37313_i, no gene assigned.
- phosphate + alpha-D-glucose <-> alpha-D-glucose 1-phosphate(2-) + alpha-D-glucose in the intracellular. MNXR63885_i (EC 2.4.1.1), encoded by MetaCyc_GJU4_262_MONOMER.
- alpha-D-glucose <-> glycogen in the intracellular. MNXR61970_i (EC 2.4.1.18), encoded by MetaCyc_GJU4_924_MONOMER.
- alpha-maltotetraose + alpha-D-glucose 1-phosphate(2-) <-> glycogen + phosphate in the intracellular. MNXR37145_i (EC 2.4.1.1), encoded by MetaCyc_GJU4_262_MONOMER.
- limit dextrin + alpha-D-glucose 1-phosphate(2-) <-> glycogen + phosphate in the intracellular. MNXR61973_i (EC 2.4.1.1), encoded by MetaCyc_GJU4_262_MONOMER.
- a long-linear glucan + alpha-D-glucose <-> a short glucan in the intracellular. MNXR22483_i (EC 2.4.1.25), encoded by MetaCyc_GJU4_91_MONOMER.
- linear maltodextrin + alpha-D-glucose <-> linear maltodextrin + beta-maltose in the intracellular. MNXR62566_i (EC 2.4.1.25), encoded by MetaCyc_GJU4_91_MONOMER.
- linear maltodextrin + phosphate <-> linear maltodextrin + alpha-D-glucose 1-phosphate(2-) in the intracellular. 1,4-alpha-D-Glucan:orthophosphate alpha-D-glucosyltransferase (EC 2.4.1.1), encoded by MetaCyc_GJU4_262_MONOMER.
- a linear malto-oligosaccharide + phosphate <-> a linear malto-oligosaccharide + alpha-D-glucose 1-phosphate(2-) in the intracellular. MNXR37560_i (EC 2.4.1.1), encoded by MetaCyc_GJU4_262_MONOMER.
- alpha-maltotriose + alpha-D-glucose 1-phosphate(2-) <-> alpha-maltotetraose + phosphate in the intracellular. MNXR39737_i (EC 2.4.1.1), encoded by MetaCyc_GJU4_262_MONOMER.
- beta-D-glucose + alpha-maltotetraose <-> alpha-maltotriose + beta-maltose in the intracellular. MNXR39730_i (EC 2.4.1.25), encoded by MetaCyc_GJU4_91_MONOMER.
- beta-D-glucose + alpha-maltoheptaose <-> alpha-maltohexaose + beta-maltose in the intracellular. MNXR39733_i, encoded by MetaCyc_GJU4_91_MONOMER.
- H2O + alpha-maltotriose <-> beta-maltose + alpha-D-glucose in the intracellular. MNXR39720_i (EC 3.2.1.20), no gene assigned.
- ADP + alpha-D-glucose <-> ADP-D-glucose + alpha-D-glucose in the intracellular. MNXR61972_i (EC 2.4.1.21), encoded by MetaCyc_GJU4_848_MONOMER.
- alpha-maltotriose + glucan <-> D-glucopyranose + glucan in the intracellular. MNXR62592_i (EC 2.4.1.25), encoded by MetaCyc_GJU4_91_MONOMER.
- H2O + limit dextrin <-> alpha-maltotetraose + a debranched limit dextrin in the intracellular. MNXR63884_i (EC 3.2.1.33), encoded by MetaCyc_GJU4_45_MONOMER.
- alpha-D-glucose 1-phosphate(2-) <-> a debranched limit dextrin + phosphate in the intracellular. MNXR37839_i (EC 2.4.1.1), encoded by MetaCyc_GJU4_262_MONOMER.
- beta-D-glucose + a debranched limit dextrin <-> a limit dextrin with short branches + H2O in the intracellular. MNXR19762_i (EC 3.2.1.33), no gene assigned.
- limit dextrin <-> a limit dextrin with short branches in the intracellular. MNXR63669_i (EC 2.4.1.25), encoded by MetaCyc_GJU4_91_MONOMER.
- a long-linear glucan + phosphate <-> a long-linear glucan + alpha-D-glucose 1-phosphate(2-) in the intracellular. MNXR37629_i (EC 2.4.1.1), encoded by MetaCyc_GJU4_262_MONOMER.
- beta-D-ribose <-> aldehydo-D-ribose in the intracellular. MNXR24255_i, no gene assigned.
- H2O + cytidine <-> aldehydo-D-ribose + cytosine in the intracellular. MNXR5507_i (EC 3.2.2.-), no gene assigned.
- H2O + uridine <-> uracil + aldehydo-D-ribose in the intracellular. MNXR6175_i (EC 3.2.2.3), no gene assigned.
- uracil + an AP(apurinic or apyrimidinic) site created by glycosylic bond cleavage <-> a DNA with uracil in the intracellular. MNXR24137_i (EC 3.2.2.27), encoded by MetaCyc_GJU4_640_MONOMER.
- acetoacetate + butanoyl-CoA <-> butyrate + acetoacetyl-CoA in the intracellular. MNXR61623_i (EC 2.8.3.9), no gene assigned.
- a ThiI sulfur-carrier protein + AMP + a thiocarboxy-adenylated-[ThiS-Protein] <-> a [ThiI sulfur-carrier protein]-S-sulfanylcysteine + a carboxy-adenylated-[ThiS sulfur-carrier protein] in the intracellular. MNXR24016_i, no gene assigned.
- L-cysteine zwitterion + a [ThiI sulfur-carrier protein]-L-cysteine <-> a [ThiI sulfur-carrier protein]-S-sulfanylcysteine + L-alanine zwitterion in the intracellular. MNXR49832_i (EC 2.8.1.7), encoded by MetaCyc_GJU4_272_MONOMER or MetaCyc_GJU4_727_MONOMER or MetaCyc_GJU4_762_MONOMER.
- L-cysteine zwitterion + an L-cysteine desulfurase <-> L-alanine zwitterion + an [L-cysteine desulfurase]-S-sulfanyl-L-cysteine in the intracellular. MNXR24160_i (EC 2.8.1.7), encoded by MetaCyc_GJU4_272_MONOMER or MetaCyc_GJU4_727_MONOMER or MetaCyc_GJU4_762_MONOMER.
- an L-cysteine desulfurase + S-sulfanyl-[acceptor] <-> an [L-cysteine desulfurase]-S-sulfanyl-L-cysteine + a sulfur acceptor in the intracellular. MNXR49618_i, encoded by MetaCyc_GJU4_272_MONOMER or MetaCyc_GJU4_727_MONOMER or MetaCyc_GJU4_762_MONOMER.
- AMP + an L-cysteine desulfurase + a thiocarboxy-adenylated-[ThiS-Protein] <-> an [L-cysteine desulfurase]-S-sulfanyl-L-cysteine + a carboxy-adenylated-[ThiS sulfur-carrier protein] in the intracellular. MNXR22265_i, no gene assigned.
- H(+) + L-cysteine zwitterion + a sulfur acceptor <-> L-alanine zwitterion + S-sulfanyl-[acceptor] in the intracellular. MNXR62633_i (EC 2.8.1.7), encoded by MetaCyc_GJU4_272_MONOMER or MetaCyc_GJU4_727_MONOMER or MetaCyc_GJU4_762_MONOMER.
- a tRNA pseudouridine38-40 <-> a tRNA uridine38-40 in the intracellular. MNXR48354_i (EC 5.4.99.12), encoded by MetaCyc_GJU4_98_MONOMER or MetaCyc_GJU4_110_MONOMER or MetaCyc_GJU4_491_MONOMER.
- AMP + RNase II substrate with no poly-A tail <-> RNase II poly-A substrate mRNA in the intracellular. MNXR24324_i (EC 3.1.13.1), encoded by MetaCyc_GJU4_366_MONOMER or MetaCyc_GJU4_419_MONOMER.
- H2O + formyl-L-methionyl peptide <-> H(+) + formate + methionyl peptide in the intracellular. Formyl-L-methionyl peptide amidohydrolase (EC 3.5.1.88), encoded by MetaCyc_GJU4_373_MONOMER.
- H2O + GTP <-> H(+) + formate + 7,8-dihydroneopterin 3'-triphosphate(4-) in the intracellular. GTP 7,8-8,9-dihydrolase (EC 3.5.4.16), encoded by MetaCyc_GJU4_646_MONOMER.
- H2O + a O-sialoglycoprotein <-> a peptide in the intracellular. MNXR61809_i (EC 3.4.24.57), encoded by MetaCyc_GJU4_206_MONOMER or MetaCyc_GJU4_363_MONOMER.
- H2O + a protein with N-terminal methionine <-> L-methionine zwitterion + a peptide in the intracellular. MNXR61744_i (EC 3.4.11.18), encoded by MetaCyc_GJU4_907_MONOMER.
- protein polypeptide chain <-> a peptide in the intracellular. MNXR61742_i (EC 3.4.11.15, 3.4.11.20, 3.4.11.21, 3.4.11.3, 3.4.11.6, 3.4.18.1, 3.4.21.-, 3.4.21.1, 3.4.21.10, 3.4.21.100, 3.4.21.102, 3.4.21.103, 3.4.21.106, 3.4.21.107, 3.4.21.108, 3.4.21.109, 3.4.21.112, 3.4.21.117, 3.4.21.118, 3.4.21.12, 3.4.21.19, 3.4.21.2, 3.4.21.20, 3.4.21.25, 3.4.21.26, 3.4.21.3, 3.4.21.34, 3.4.21.35, 3.4.21.36, 3.4.21.37, 3.4.21.39, 3.4.21.4, 3.4.21.48, 3.4.21.49, 3.4.21.50, 3.4.21.53, 3.4.21.57, 3.4.21.59, 3.4.21.61, 3.4.21.62, 3.4.21.63, 3.4.21.64, 3.4.21.65, 3.4.21.66, 3.4.21.67, 3.4.21.70, 3.4.21.71, 3.4.21.76, 3.4.21.78, 3.4.21.79, 3.4.21.80, 3.4.21.81, 3.4.21.82, 3.4.21.90, 3.4.21.91, 3.4.21.92, 3.4.21.93, 3.4.21.94, 3.4.21.96, 3.4.21.97, 3.4.21.99, 3.4.22.1, 3.4.22.10, 3.4.22.15, 3.4.22.16, 3.4.22.2, 3.4.22.25, 3.4.22.27, 3.4.22.3, 3.4.22.30, 3.4.22.31, 3.4.22.32, 3.4.22.33, 3.4.22.34, 3.4.22.35, 3.4.22.37, 3.4.22.38, 3.4.22.39, 3.4.22.41, 3.4.22.42, 3.4.22.43, 3.4.22.44, 3.4.22.46, 3.4.22.47, 3.4.22.48, 3.4.22.50, 3.4.22.51, 3.4.22.52, 3.4.22.6, 3.4.22.67, 3.4.22.7, 3.4.22.8, 3.4.23.1, 3.4.23.12, 3.4.23.16, 3.4.23.18, 3.4.23.19, 3.4.23.2, 3.4.23.20, 3.4.23.21, 3.4.23.22, 3.4.23.23, 3.4.23.24, 3.4.23.25, 3.4.23.26, 3.4.23.28, 3.4.23.29, 3.4.23.3, 3.4.23.30, 3.4.23.31, 3.4.23.32, 3.4.23.34, 3.4.23.40, 3.4.23.41, 3.4.23.42, 3.4.23.44, 3.4.23.47, 3.4.23.49, 3.4.23.5, 3.4.24.1, 3.4.24.11, 3.4.24.12, 3.4.24.15, 3.4.24.17, 3.4.24.18, 3.4.24.20, 3.4.24.21, 3.4.24.22, 3.4.24.23, 3.4.24.24, 3.4.24.25, 3.4.24.26, 3.4.24.27, 3.4.24.28, 3.4.24.29, 3.4.24.30, 3.4.24.31, 3.4.24.33, 3.4.24.34, 3.4.24.35, 3.4.24.36, 3.4.24.37, 3.4.24.38, 3.4.24.39, 3.4.24.40, 3.4.24.41, 3.4.24.42, 3.4.24.43, 3.4.24.44, 3.4.24.45, 3.4.24.46, 3.4.24.47, 3.4.24.48, 3.4.24.49, 3.4.24.50, 3.4.24.51, 3.4.24.52, 3.4.24.53, 3.4.24.54, 3.4.24.6, 3.4.24.60, 3.4.24.61, 3.4.24.62, 3.4.24.63, 3.4.24.65, 3.4.24.66, 3.4.24.67, 3.4.24.69, 3.4.24.72, 3.4.24.73, 3.4.24.74, 3.4.24.78, 3.4.24.81, 3.4.24.83, 3.4.24.85, 3.4.25.1, 5.3.4.1), encoded by MetaCyc_GJU4_76_MONOMER or MetaCyc_GJU4_300_MONOMER or MetaCyc_GJU4_746_MONOMER or MetaCyc_GJU4_857_MONOMER or MetaCyc_GJU4_876_MONOMER or MetaCyc_GJU4_364_MONOMER or MetaCyc_GJU4_829_MONOMER.
- H2O + protein polypeptide chain <-> an L-amino acid + a peptide in the intracellular. MNXR61741_i (EC 3.4.11.-, 3.4.11.13, 3.4.11.22, 3.4.11.23), encoded by MetaCyc_GJU4_48_MONOMER.
- L-proline + an L-amino acid <-> a dipeptide with proline at carboxy terminal + H2O in the intracellular. MNXR36926_i (EC 3.4.13.9), encoded by MetaCyc_GJU4_605_MONOMER.
- H2O + a peptide <-> an L-amino acid + a peptide in the intracellular. MNXR61739_i (EC 3.4.11.1, 3.4.11.14, 3.4.11.16, 3.4.11.9, 3.4.16.5, 3.4.17.1, 3.4.17.18, 3.4.17.19), encoded by MetaCyc_GJU4_48_MONOMER.
- H2O + a peptide with a leader sequence <-> a leader sequence + a peptide in the intracellular. MNXR61786_i (EC 3.4.21.89), encoded by MetaCyc_GJU4_21_MONOMER.
- H2O + protein polypeptide chain <-> a peptide in the intracellular. MNXR61807_i (EC 3.4.24.-, 3.4.24.55, 3.4.24.76, 3.4.24.77), encoded by MetaCyc_GJU4_76_MONOMER or MetaCyc_GJU4_857_MONOMER.
- oligopeptide <-> a peptide in the intracellular. MNXR61783_i (EC 3.4.21.83, 3.4.24.16, 3.4.24.70), encoded by MetaCyc_GJU4_76_MONOMER or MetaCyc_GJU4_857_MONOMER.
- H2O + peptidoglycan <-> N-acetylmuramate + a peptide in the intracellular. MNXR61806_i (EC 3.4.24.32, 3.5.1.28), encoded by MetaCyc_GJU4_282_MONOMER.
- GlcNAc-1,6-anhMurNAc-L-Ala-γ-D-Glu-DAP-D-Ala + H2O <-> N-acetyl-β-D-glucosamine(anhydrous)-N-acetylmuramate + L-alanyl-gamma-D-glutamyl-meso-diaminopimelate-D-alanine in the intracellular. MNXR24228_i (EC 3.5.1.28), encoded by MetaCyc_GJU4_282_MONOMER.
- a DNA segment <-> a DNA segment in reverse orientation in the intracellular. MNXR24194_i (EC 5.99.1.-), encoded by MetaCyc_GJU4_685_MONOMER or MetaCyc_GJU4_922_MONOMER.
- 4 H2O + 2 a peptidoglycan dimer (mycobacteria) <-> H(+) + a peptidoglycan with D,D cross-links (mycobacteria) + 4 D-alanine zwitterion + ω, mono-trans,octa-cis-decaprenyl diphosphate in the intracellular. MNXR21182_i, no gene assigned.
- H(+) + ω, mono-trans,octa-cis-decaprenyl diphosphate + a peptidoglycan dimer (mycobacteria) <-> 2 N-acetylglucosamine--N-acetylmuramyl-(pentapeptide) pyrophosphoryl-decaprenol in the intracellular. MNXR21372_i (EC 2.4.1.-), no gene assigned.
- H(+) + N-acetylglucosamine--N-acetylmuramyl-(pentapeptide) pyrophosphoryl-decaprenol + UDP <-> N-acetylmuramoyl-pentapeptide-diphospho-decaprenol + UDP-N-acetyl-alpha-D-glucosamine(2-) in the intracellular. MNXR62270_i (EC 2.4.1.227), encoded by MetaCyc_GJU4_810_MONOMER.
- UDP-N-acetylmuramoyl-L-alanyl-D-glutamyl-6-carboxy-L-lysyl-D-alanyl-D-alanine + trans,octacis-decaprenyl phosphate <-> N-acetylmuramoyl-pentapeptide-diphospho-decaprenol + UMP(2-) in the intracellular. MNXR62269_i (EC 2.7.8.-), encoded by MetaCyc_GJU4_806_MONOMER.
- UMP(2-) + H2O <-> uridine + phosphate in the intracellular. RXN-14025, encoded by MetaCyc_GJU4_229_MONOMER.
- ditrans,octacis-undecaprenyl phosphate + UDP-N-acetylmuramoyl-L-alanyl-γ-D-glutamyl-L-lysyl-D-alanine <-> N-acetylmuramoyl-L-alanyl-γ-D-glutamyl-L-lysyl- D-alanyl-diphosphoundecaprenol + UMP(2-) in the intracellular. MNXR37391_i (EC 2.7.8.13), encoded by MetaCyc_GJU4_806_MONOMER.
- UDP-N-acetylmuramoyl-L-alanyl-gamma-D-glutamyl-L-lysyl-D-alanyl-D-alanine(3-) + ditrans,octacis-undecaprenyl phosphate <-> undecaprenyldiphosphonato-N-acetylmuramoyl-L-alanyl-D-gamma-glutamyl-L-lysyl-D-alanyl-D-alanine + UMP(2-) in the intracellular. MNXR36198_i (EC 2.7.8.13), encoded by MetaCyc_GJU4_806_MONOMER.
- H(+) + 2 H(+) + UMP(2-) + 2 phosphate <-> UTP (3-) + 2 H2O in the intracellular. MNXR14429_i (EC 3.1.3.2, 3.6.1.29, 3.6.1.5), no gene assigned.
- 4 H2O + 2 a peptidoglycan dimer (mycobacteria) <-> H(+) + a peptidoglycan with L,D cross-links (mycobacteria) + 4 D-alanine zwitterion + ω, mono-trans,octa-cis-decaprenyl diphosphate in the intracellular. MNXR21181_i, no gene assigned.
- D-alanine zwitterion + UDP-N-acetylmuramoyl-L-alanyl-D-glutamyl-meso-2,6-diaminoheptanedioate-D-alanine(4-) <-> UDP-N-acetylmuramoyl-L-alanyl-D-glutamyl-6-carboxy-L-lysyl-D-alanyl-D-alanine + H2O in the intracellular. UDP-N-acetylmuramoyl-L-alanyl-D-glutamyl-6-carboxy-L-lysyl-D-alanyl-D-alanine carboxypeptidase (EC 3.4.17.8), encoded by MetaCyc_GJU4_582_MONOMER.
- H(+) + a peptidoglycan with D,D cross-link (S. aureus) + 4 D-alanine zwitterion + Undecaprenyl diphosphate <-> 2 a peptidoglycan dimer (S. aureus) + 3 H2O in the intracellular. MNXR62278_i (EC 3.4.16.4), encoded by MetaCyc_GJU4_582_MONOMER.
- a peptidoglycan dimer (meso-diaminopimelate containing) + 2 H2O <-> a peptidoglycan with D,D cross-links (meso-diaminopimelate containing) + 2 D-alanine zwitterion + Undecaprenyl diphosphate in the intracellular. MNXR62348_i (EC 3.4.16.4), encoded by MetaCyc_GJU4_582_MONOMER.
- H(+) + a peptidoglycan with D,D cross-link (E. faecium) + 4 D-alanine zwitterion + Undecaprenyl diphosphate <-> 2 a peptidoglycan dimer (E. faeciums) + 3 H2O in the intracellular. MNXR62358_i (EC 3.4.16.4), encoded by MetaCyc_GJU4_582_MONOMER.
- D-alanine zwitterion + a N-acetylglucosamine--N-acetylmuramyl-(tetrapeptide) pyrophosphoryl-undecaprenol <-> a lipid II + H2O in the intracellular. MNXR19851_i (EC 3.4.16.4), encoded by MetaCyc_GJU4_582_MONOMER.
- D-alanine zwitterion + UDP-N-acetylmuramoyl-L-alanyl-γ-D-glutamyl-L-lysyl-D-alanine <-> UDP-N-acetylmuramoyl-L-alanyl-gamma-D-glutamyl-L-lysyl-D-alanyl-D-alanine(3-) + H2O in the intracellular. MNXR35070_i (EC 3.4.17.14), encoded by MetaCyc_GJU4_582_MONOMER.
- H(+) + UDP-N-acetylmuramoyl-L-alanyl-gamma-D-glutamyl-L-lysyl-D-alanyl-D-alanine(3-) + ADP + phosphate <-> ATP + D-alanyl-D-alanine + UDP-N-acetylmuramoyl-L-alanyl-D-gamma-glutamyl-L-lysine(3-) in the intracellular. MNXR26369_i (EC 6.3.2.10), encoded by MetaCyc_GJU4_805_MONOMER.
- undecaprenyldiphosphonato-N-acetyl-(N-acetylglucosaminyl)muramoyl-L-alanyl-gamma-D-glutamyl-L-lysyl-D-alanyl-D-alanine + peptidoglycan <-> peptidoglycan + Undecaprenyl diphosphate in the intracellular. MNXR61525_i (EC 2.4.1.129), no gene assigned.
- H2O + peptidoglycan <-> N-acetyl-D-glucosamine + a peptidoglycan with cleaved N-acetyl-glucosamine in the intracellular. MNXR61699_i (EC 3.2.1.17), encoded by MetaCyc_GJU4_808_MONOMER.
- H(+) + a peptidoglycan dimer (meso-diaminopimelate containing) + Undecaprenyl diphosphate <-> 2 N-acetylmuramoyl-L-alanyl-D-glutamyl-meso-2,6-diaminopimelyl-D-alanyl-D-alanine-diphosphoundecaprenyl-N-acetylglucosamine in the intracellular. MNXR63920_i (EC 2.4.1.129), encoded by MetaCyc_GJU4_284_MONOMER.
- CMP + H2O <-> cytidine + phosphate in the intracellular. RXN-14026, encoded by MetaCyc_GJU4_229_MONOMER.
- DNA combined with exogenous DNA to form a recombinational junction <-> resolution of recombinational junction formation of two intact strands in the intracellular. MNXR19655_i (EC 3.1.22.4), encoded by MetaCyc_GJU4_193_MONOMER.
- H2O + chitin <-> chitodextrin in the intracellular. MNXR61689_i (EC 3.2.1.14), encoded by MetaCyc_GJU4_131_MONOMER.
- H2O + chitodextrin <-> beta-D-GlcpNAc-(1->4)-beta-D-GlcpNAc-(1->4)-beta-D-GlcpNAc in the intracellular. MNXR62644_i (EC 3.2.1.14), encoded by MetaCyc_GJU4_131_MONOMER.
- H2O + chitodextrin <-> N,N'-diacetylchitobiose in the intracellular. MNXR62643_i (EC 3.2.1.14), encoded by MetaCyc_GJU4_131_MONOMER.
- H2O + chitin <-> N,N'-diacetylchitobiose in the intracellular. MNXR37580_i (EC 3.2.1.-), encoded by MetaCyc_GJU4_131_MONOMER.
- H2O + Asn-tRNA(Asn) <-> 2 H(+) + L-asparagine zwitterion + tRNA(Asn) in the intracellular. MNXR62606_i (EC 3.1.1.29), encoded by MetaCyc_GJU4_851_MONOMER.
- H2O + N-substituted aminoacyl-tRNA <-> an N-substituted amino acid + polynucleotide in the intracellular. MNXR61873_i (EC 3.1.1.29), encoded by MetaCyc_GJU4_851_MONOMER.
- single-stranded DNA <-> a short RNA Segment in the intracellular. MNXR63873_i (EC 2.7.7.-), encoded by MetaCyc_GJU4_843_MONOMER.
- a protein with correct disulfide bonds <-> a protein with incorrect disulfide bonds in the intracellular. MNXR20038_i (EC 5.3.4.1), encoded by MetaCyc_GJU4_829_MONOMER.
- H2O + adenosine 3',5'-bisphosphate <-> AMP + phosphate in the intracellular. Adenosine 3',5'-bisphosphate 3'-phosphohydrolase (EC 3.1.3.7), encoded by MetaCyc_GJU4_823_MONOMER.
- (6R)-5,10-methenyltetrahydrofolate + ADP + phosphate <-> (6S)-5-formyltetrahydrofolate(2-) + ATP in the intracellular. MNXR2316_i (EC 6.3.3.2), no gene assigned.
- a cis-Δ3-decenoyl-[acp] <-> a trans-Δ2-decenoyl-[acp] in the intracellular. MNXR20037_i (EC 5.3.3.14), no gene assigned.
- a pseudouridine2605 in 23S rRNA <-> a 23S rRNA uridine2605 in the intracellular. MNXR9199_i (EC 5.4.99.22), encoded by MetaCyc_GJU4_695_MONOMER or MetaCyc_GJU4_764_MONOMER.
- 2 H2O + CTP(3-) <-> H(+) + 2 H(+) + CMP + 2 phosphate in the intracellular. MNXR9881_i (EC 3.6.1.5), no gene assigned.
- ADP + single-stranded DNA + phosphate <-> a supercoiled duplex DNA + ATP in the intracellular. MNXR63871_i, encoded by MetaCyc_GJU4_528_MONOMER or MetaCyc_GJU4_586_MONOMER or MetaCyc_GJU4_749_MONOMER.
- a 3'-terminal unsaturated sugar + a 5'-phosphopolynucleotide <-> a DNA containing abasic site in the intracellular. MNXR20028_i (EC 4.2.99.18), encoded by MetaCyc_GJU4_737_MONOMER.
- ATP + double-stranded DNA <-> a negatively supercoiled DNA + ADP + phosphate in the intracellular. MNXR61838_i (EC 5.99.1.3), encoded by MetaCyc_GJU4_198_MONOMER or MetaCyc_GJU4_199_MONOMER or MetaCyc_GJU4_697_MONOMER or MetaCyc_GJU4_698_MONOMER.
- a negatively supercoiled DNA <-> a relaxed DNA in the intracellular. MNXR20040_i (EC 5.99.1.2), encoded by MetaCyc_GJU4_678_MONOMER.
- a tRNA pseudouridine32 <-> a tRNA uridine32 in the intracellular. MNXR9193_i (EC 5.4.99.28), encoded by MetaCyc_GJU4_695_MONOMER.
- a 23S rRNA pseudouridine2457 <-> a 23S rRNA uridine2457 in the intracellular. MNXR9197_i (EC 5.4.99.20), encoded by MetaCyc_GJU4_695_MONOMER.
- a 23S rRNA pseudouridine955/2504/2580 <-> a 23S rRNA uridine955/2504/2580 in the intracellular. MNXR21745_i (EC 5.4.99.24), encoded by MetaCyc_GJU4_695_MONOMER.
- a 23S rRNA pseudouridine2604 <-> a uridine2604 in 23S rRNA in the intracellular. MNXR9198_i (EC 5.4.99.21), encoded by MetaCyc_GJU4_695_MONOMER.
- a 23S rRNA pseudouridine1911/1915/1917 <-> a 23S rRNA uridine1911/1915/1917 in the intracellular. MNXR21744_i (EC 5.4.99.23), encoded by MetaCyc_GJU4_695_MONOMER.
- double-stranded DNA <-> a 5'-phosphooligonucleotide in the intracellular. MNXR63859_i (EC 3.1.11.5), encoded by MetaCyc_GJU4_34_MONOMER or MetaCyc_GJU4_674_MONOMER or MetaCyc_GJU4_675_MONOMER or MetaCyc_GJU4_687_MONOMER.
- an AP(apurinic or apyrimidinic) site created by glycosylic bond cleavage <-> AP site removed from DNA in the intracellular. MNXR19648_i (EC 3.1.21.2), encoded by MetaCyc_GJU4_658_MONOMER.
- glycolaldehyde + 2-amino-6-(hydroxymethyl)-7,8-dihydropteridin-4-ol <-> 7,8-dihydromonapterin in the intracellular. MNXR62226_i (EC 4.1.2.25), encoded by MetaCyc_GJU4_647_MONOMER.
- 2 H2O + 2 a phenoxyl radical of a phenolic donor <-> a phenolic donor + hydrogen peroxide in the intracellular. MNXR20621_i (EC 1.11.1.7), encoded by MetaCyc_GJU4_634_MONOMER.
- peptidylproline (ω = 180) <-> peptidylproline (ω = 0) in the intracellular. MNXR49336_i (EC 5.2.1.8), encoded by MetaCyc_GJU4_572_MONOMER.
- (6S)-5,6,7,8-tetrahydrofolate + N-formylmethionyl-tRNA(fMet) <-> 10-formyltetrahydrofolate(2-) + L-methionyl-tRNA(fMet) in the intracellular. MNXR62026_i (EC 2.1.2.9), encoded by MetaCyc_GJU4_561_MONOMER.
- sn-glycerol 1-phosphate(2-) + a diacylglycerol prolipoprotein <-> a prolipoprotein + sn-glycerol 3-phosphate(2-) in the intracellular. MNXR63856_i, encoded by MetaCyc_GJU4_266_MONOMER.
- hexadecanedioyl-CoA: C37H60N7O19P3S + sn-glycerol 3-phosphate(2-) <-> CoA + 1-C16:0-DCA-2-LPA: C19H35O9P in the intracellular. RXN-13805, encoded by MetaCyc_GJU4_858_MONOMER.
- thioredoxin + ribonucleoside diphosphate <-> thioredoxin disulfide + H2O + 2'-deoxyribonucleoside diphosphate in the intracellular. 2'-Deoxyribonucleoside diphosphate:oxidized-thioredoxin 2'-oxidoreductase (EC 1.17.4.1), encoded by MetaCyc_GJU4_880_MONOMER or MetaCyc_GJU4_881_MONOMER.
- thioredoxin <-> thioredoxin disulfide + 2 e(-) in the intracellular. MNXR64198_i, no gene assigned.
- thioredoxin + alkyl hydroperoxide <-> thioredoxin disulfide + H2O + a primary alcohol in the intracellular. MNXR63926_i (EC 1.11.1.15), encoded by MetaCyc_GJU4_634_MONOMER.
- [protein]-disulfide + H2O + a primary alcohol <-> alkyl hydroperoxide + 2 peptidyl-cysteine in the intracellular. MNXR61450_i (EC 1.11.1.15), encoded by MetaCyc_GJU4_634_MONOMER.
- thioredoxin + hydrogen peroxide <-> thioredoxin disulfide + 2 H2O in the intracellular. MNXR5040_i (EC 1.11.1.16), encoded by MetaCyc_GJU4_634_MONOMER.
- a (R)-3-hydroxycerotoyl-[acp] <-> a trans-hexacos-2-enoyl-[acp] + H2O in the intracellular. MNXR20822_i (EC 2.3.1.-), no gene assigned.
- a (R)-3-hydroxylignoceroyl-[acp] <-> a trans-tetracos-2-enoyl-[acp] + H2O in the intracellular. MNXR24544_i (EC 2.3.1.-), no gene assigned.
- a (R)-3-hydroxyarachidoyl-[acp] <-> a trans-eicos-2-enoyl-[acp] + H2O in the intracellular. MNXR24494_i (EC 2.3.1.-), no gene assigned.
- glycine + L-tyrosine zwitterion + L-aspartate(1-) + L-lysinium(1+) + L-threonine zwitterion + L-isoleucine zwitterion + L-leucine zwitterion + L-valine zwitterion + L-argininium(1+) + L-asparagine zwitterion + glutamate(1-) + L-glutamine zwitterion + L-proline + L-histidine zwitterion + L-alanine zwitterion + L-serine + L-cysteine zwitterion + L-methionine zwitterion + L-phenylalanine + L-tryptophan zwitterion + AMP + GMP(3-) + CMP + UMP(2-) + dAMP + dGMP(2-) + dCMP(2-) + dTMP + glycogen + ATP -> ADP + phosphate + biomass in the biomass. BIOMASS_REACTION, no gene assigned.
- polypeptide <-> 2 polypeptide in the intracellular. MNXR19827_i (EC 3.4.11.-, 3.4.11.2, 3.4.21.-), encoded by MetaCyc_GJU4_876_MONOMER.
- a glucosylated glycogenin + UDP <-> a glucosylated glycogenin + UDP-D-glucose(2-) in the intracellular. MNXR63367_i (EC 2.4.1.11), encoded by MetaCyc_GJU4_848_MONOMER.
- H2O + a phosphoprotein <-> protein polypeptide chain + phosphate in the intracellular. Phosphoprotein phosphohydrolase (EC 3.1.3.16), encoded by MetaCyc_GJU4_273_MONOMER.
- ATP + protein polypeptide chain <-> a phosphoprotein + ADP in the intracellular. ATP:protein phosphotransferase (EC 2.7.1.13, 2.7.11.1, 2.7.11.10, 2.7.11.11, 2.7.11.12, 2.7.11.13, 2.7.11.17, 2.7.11.21, 2.7.11.22, 2.7.11.24, 2.7.11.25, 2.7.11.30, 2.7.11.8, 2.7.11.9, 2.7.12.1, 2.7.12.2), encoded by MetaCyc_GJU4_150_MONOMER or MetaCyc_GJU4_315_MONOMER or MetaCyc_GJU4_710_MONOMER.